Leptolyngbya_sp.O-77 (paromita98/RECONSTRUCTION-OF-GENOME-SCALE-METABOLIC-MODEL): NAD salvage pathway III (to nicotinamide riboside)
Organism: an organism or community that the file does not name
17 reactions and 2 genes.

reaction | equation | compartment | EC | gene rule | PMID
rxn00076_c0: NAD+ phosphohydrolase | H2O + NAD -> 2 H+ + AMP + Nicotinamide ribonucleotide | cytosol | 3.6.1.23, 3.6.1.9, 3.6.1.19 | NZ_AP017367_1_2453123_2452545 | -
rxn01670_c0: Nicotinamide ribonucleotide phosphohydrolase | H2O + Nicotinamide ribonucleotide -> Phosphate + N-Ribosylnicotinamide | cytosol | 3.1.3.5 | NZ_AP017367_1_789220_788393 | -
rxn00132_c0: Adenosine 5'-monophosphate phosphohydrolase | H2O + AMP -> Phosphate + Adenosine | cytosol | 3.1.3.5 | NZ_AP017367_1_789220_788393 | -
rxn00363_c0: Cytidine-5'-monophosphate phosphohydrolase | H2O + CMP -> Phosphate + Cytidine | cytosol | 3.1.3.5 | NZ_AP017367_1_789220_788393 | -
rxn00708_c0: Uridine 5'-monophosphate phosphohydrolase | H2O + UMP -> Phosphate + Uridine | cytosol | 3.1.3.5 | NZ_AP017367_1_789220_788393 | -
rxn00831_c0: Inosine 5'-monophosphate phosphohydrolase | H2O + IMP -> Phosphate + Inosine | cytosol | 3.1.3.5 | NZ_AP017367_1_789220_788393 | -
rxn00913_c0: Guanosine 5'-monophosphate phosphohydrolase | H2O + GMP -> Phosphate + Guanosine | cytosol | 3.1.3.5 | NZ_AP017367_1_789220_788393 | -
rxn01145_c0: Thymidylate 5'-phosphohydrolase | H2O + dTMP -> Phosphate + Thymidine | cytosol | 3.1.3.5 | NZ_AP017367_1_789220_788393 | -
rxn01218_c0: 2'-Deoxycytidine 5'-monophosphate phosphohydrolase | H2O + dCMP -> Phosphate + Deoxycytidine | cytosol | 3.1.3.5 | NZ_AP017367_1_789220_788393 | -
rxn01445_c0: 2'-Deoxyguanosine 5'-monophosphate phosphohydrolase | H2O + dGMP -> Phosphate + Deoxyguanosine | cytosol | 3.1.3.5 | NZ_AP017367_1_789220_788393 | -
rxn01507_c0: 2'-Deoxyadenosine 5'-monophosphate phosphohydrolase | H2O + dAMP -> Phosphate + Deoxyadenosine | cytosol | 3.1.3.5 | NZ_AP017367_1_789220_788393 | -
rxn01521_c0: 2'-Deoxyuridine 5'-monophosphate phosphohydrolase | H2O + dUMP -> Phosphate + Deoxyuridine | cytosol | 3.1.3.5 | NZ_AP017367_1_789220_788393 | -
rxn01961_c0: Xanthosine 5'-phosphate phosphohydrolase | H2O + XMP -> Phosphate + Xanthosine | cytosol | 3.1.3.5 | NZ_AP017367_1_789220_788393 | -
rxn02154_c0: Deamino-NAD+ nucleotidohydrolase | H2O + Deamido-NAD -> 2 H+ + AMP + Nicotinate ribonucleotide | cytosol | 3.6.1.23, 3.6.1.9, 3.6.1.19 | NZ_AP017367_1_2453123_2452545 | -
rxn02400_c0: Nicotinate D-ribonucleotide phosphohydrolase | H2O + Nicotinate ribonucleotide -> Phosphate + Nicotinate D-ribonucleoside | cytosol | 3.1.3.5 | NZ_AP017367_1_789220_788393 | -
rxn05050_c0: 5'-ribonucleotide phosphohydrolase | H2O + 5'-Ribonucleotide -> Phosphate + H+ + Ribonucleoside | cytosol | 3.1.3.5 | NZ_AP017367_1_789220_788393 | -
rxn09010_c0: 5'-nucleotidase (dIMP) | H2O + dIMP -> Phosphate + Deoxyinosine | cytosol | 3.1.3.5 | NZ_AP017367_1_789220_788393 | -